iSMUL-20150609-smul33 (euba/BacArena): Oxidative Phosphorylation
Organism: an organism or community that the file does not name
5 reactions and 35 genes.

1. NADH:menaquinone reductase (H+-translocating) EC-1.6.5.3 (NADH2)
   menaquinone-6 [cytosol] + 5 H+ [cytosol] + NADH [cytosol] -> 4 H+ [periplasm] + menaquinol-6 [cytosol] + NAD+ [cytosol]
   Genes: SMUL_0508 and SMUL_0509 and SMUL_0510 and SMUL_0511 and SMUL_0512 and SMUL_0513 and SMUL_0514 and SMUL_0515 and SMUL_0517 and SMUL_0518 and SMUL_0519 and SMUL_0520 and SMUL_0521

2. formate dehydrogenase-N EC-1.1.5.6 (FDH4)
   menaquinone-6 [cytosol] + formate [periplasm] + 2 H+ [cytosol] -> H+ [periplasm] + CO2 [periplasm] + menaquinol-6 [cytosol]
   Genes: (SMUL_2899 and SMUL_2900 and SMUL_2901) or (SMUL_2871 and SMUL_2872 and SMUL_2873) or (SMUL_0970 and SMUL_0971 and SMUL_0972)

3. formate dehydrogenase (acceptor) EC-1.1.99.33 (FDH3), EC 1.2.2.1
   H+ + menaquinone-6 + formate -> menaquinol-6 + CO2  (cytosol)
   Genes: SMUL_0079

4. thioredoxin-disulfide reductase EC-1.8.1.9 (TRDR), EC 1.6.4.5
   an oxidized thioredoxin + H+ + NADPH -> a reduced thioredoxin + NADP+  (cytosol)
   Genes: SMUL_1623 or SMUL_0233

5. H+-transporting two-sector ATPase EC-3.6.3.14 (ATPS4m)
   4 H+ [periplasm] + ADP [cytosol] + phosphate [cytosol] <-> ATP [cytosol] + H2O [cytosol] + 3 H+ [cytosol]
   Genes: (SMUL_0682 and SMUL_0683 and SMUL_0684 and SMUL_0685 and SMUL_0686 and SMUL_0687 and SMUL_0688 and SMUL_0780 and SMUL_1395) or SMUL_2996

Genes: SMUL_0508, SMUL_0509, SMUL_0510, SMUL_0511, SMUL_0512, SMUL_0513, SMUL_0514, SMUL_0515, SMUL_0517, SMUL_0518, SMUL_0519, SMUL_0520, SMUL_0521, SMUL_2899, SMUL_2900, SMUL_2901, SMUL_2871, SMUL_2872, SMUL_2873, SMUL_0970, SMUL_0971, SMUL_0972, SMUL_0079, SMUL_1623, SMUL_0233, SMUL_0682, SMUL_0683, SMUL_0684, SMUL_0685, SMUL_0686, SMUL_0687, SMUL_0688, SMUL_0780, SMUL_1395, SMUL_2996